179636.0 (lanl/friendlyNets): cyanophycin metabolism
Organism: Alicycliphilus denitrificans
3 reactions and 2 genes.
The model file names no subsystems; reactions are grouped by the subsystem or pathway that their identifiers have in BiGG, VMH, KEGG or MetaCyc, so a group may be only a fragment of its pathway.

reaction | equation | compartment | EC | gene rule | PMID
rxn46365_c0 | [L-4-(L-arginin-2-N-yl)aspartate]3 + ATP + L-Aspartate <-> cyanophycin primer-L-aspartate + ADP + Phosphate + H+ | cytosol | 6.3.2.29 | QKD42925.1 or QKD42924.1 | -
rxn46344_c0 | ATP + L-Arginine + cyanophycin primer-L-aspartate <-> ADP + Phosphate + [L-4-(L-arginin-2-N-yl)aspartic acid]n | cytosol | 6.3.2.30 | QKD42925.1 or QKD42924.1 | -
rxn19006_c0: CphA (ambiguous) | [L-4-(L-arginin-2-N-yl)aspartic acid]n + ATP + L-Aspartate <-> Cyanophycin-aspartate + ADP + Phosphate | cytosol | 6.3.2.29 | QKD42925.1 or QKD42924.1 | -

Genes: QKD42925.1, QKD42924.1